Sinorhizobium_meliloti_1021_SEED_model (yw595/SEED): Chitin and N-acetylglucosamine utilization
Organism: Sinorhizobium meliloti 1021
4 reactions and 5 genes.

reaction | equation | compartment | EC | gene rule | PMID
rxn00016: Hexosaminidase | H2O + Chitobiose <=> 2 N-Acetyl-D-glucosamine | cytosol | 3.2.1.52 | peg.5461 | -
rxn00892: ATP:N-acetyl-D-glucosamine 6-phosphotransferase | ATP + N-Acetyl-D-glucosamine <=> ADP + N-Acetyl-D-glucosamine 6-phosphate | cytosol | 2.7.1.59 | peg.1494 | -
rxn01484: N-Acetyl-D-glucosamine-6-phosphate amidohydrolase | H2O + N-Acetyl-D-glucosamine 6-phosphate <=> Acetate + D-Glucosamine phosphate | cytosol | 3.5.1.25 | peg.1497 | -
rxn00552: D-Glucosamine-6-phosphate ketol-isomerase(deaminating) | H2O + D-Glucosamine phosphate => NH3 + D-fructose-6-phosphate | cytosol | 3.5.99.6 | (peg.1496) or (peg.5357) | -

Genes: peg.5461, peg.1497, peg.1494, peg.1496, peg.5357